Sulfur metabolism in Arthrobacter castelli DSM 16402
Subsystem of AGORA 1.03 Arthrobacter castelli DSM 16402, a genome-scale metabolic model of Arthrobacter castelli DSM 16402. It holds 3 reactions and 8 genes.

- ATP + GTP + H2O + sulfate => 5-adenylyl sulfate(2-) + GDP + phosphate + Diphosphate in the cytosol. Sulfate adenyltransferase (EC 2.7.7.4), encoded by g.207043.CDS.3005 and g.207043.CDS.3293.
- H+ + NADPH + Oxidized thioredoxin <=> NADP+ + Reduced thioredoxin in the cytosol. Thioredoxin reductase (EC 1.8.1.9), encoded by g.207043.CDS.3923 or g.207043.CDS.3218 or g.207043.CDS.1748.
- 2 Reduced glutathione + thiosulfate(2-) <=> Oxidized glutathione + Hydrogen sulfide + Sulfite in the cytosol. Thiosulfate thiol sulfurtransferase, encoded by g.207043.CDS.1069 or g.207043.CDS.2954 or g.207043.CDS.439.

Genes: g.207043.CDS.3005, g.207043.CDS.3293, g.207043.CDS.3923, g.207043.CDS.3218, g.207043.CDS.1748, g.207043.CDS.1069, g.207043.CDS.2954, g.207043.CDS.439